Aflatoxin biosynthesis in Corynebacterium glutamicum (strain ATCC 13032 / DSM 20300 / JCM 1318 / LMG 3730 / NCIMB 10025)
Subsystem of Path2Models BMID000000140527, a genome-scale metabolic model of Corynebacterium glutamicum (strain ATCC 13032 / DSM 20300 / JCM 1318 / LMG 3730 / NCIMB 10025). It holds 1 reaction and 2 genes.
The model assigns no subsystems; reactions are grouped by the KEGG pathway of their KEGG reaction, so a group may be only a fragment of its pathway. Arrows are two-way because the pipeline did not curate directions.

reaction | equation | compartment | EC | gene rule | PMID
MNXR358_i: Acetyl-CoA:carbon-dioxide ligase (ADP-forming) | H(+) + malonyl-CoA(5-) + ADP + phosphate ⇌ acetyl-CoA(4-) + ATP + bicarbonate | intracellular | 6.4.1.2 | CGL_RS04180 or CGL_RS03495 | -